mitomodels (opencobra/cobratoolbox): NAD metabolism
Organism: Homo sapiens
3 reactions and 2 genes.

- H+ + ATP + Nicotinamide Ribotide => NAD+ + Diphosphate in the mitochondrion. Nicotinamide-Nucleotide Adenylyltransferase, Mitochondrial (EC 2.7.7.1), encoded by NMNAT3. PMID 12574164.
- H+ + ATP + Nicotinate D-Ribonucleotide => Diphosphate + Deamino-Nad+ in the mitochondrion. Nicotinate-Nucleotide Adenylyltransferase, Mitochondrial (EC 2.7.7.18), encoded by NMNAT3. PMID 12574164.
- NADP+ [mitochondrion] + H+ [cytosol] + NADH [mitochondrion] => H+ [mitochondrion] + NADPH [mitochondrion] + NAD+ [mitochondrion]. NAD (P) Transhydrogenase (EC 1.6.1.2), encoded by (NNT) or (NNT). PMID 12223207, 8647343, 9524818. TDV (2-6-2003)